Path2Models BMID000000140929: Novobiocin biosynthesis
Organism: Desulfotomaculum reducens (strain MI-1)
2 reactions and 4 genes.
The model assigns no subsystems; reactions are grouped by the KEGG pathway of their KEGG reaction, so a group may be only a fragment of its pathway. Arrows are two-way because the pipeline did not curate directions.

- 2-oxoglutarate + L-tyrosine zwitterion <-> 3-(4-hydroxyphenyl)pyruvate + L-glutamate in the intracellular. L-tyrosine:2-oxoglutarate aminotransferase (EC 2.6.1.1, 2.6.1.5, 2.6.1.57, 2.6.1.9), encoded by Dred_1148 or Dred_1696 or Dred_2354. KEGG R00734.
- prephenate + NAD(+) <-> NADH(2-) + CO(2) + 3-(4-hydroxyphenyl)pyruvate in the intracellular. Prephenate:NAD+ oxidoreductase(decarboxylating) (EC 1.3.1.12, 1.3.1.43, 1.3.1.52), encoded by Dred_1150. KEGG R01728.